Glutathione metabolism - Rhodococcus sp. DK17
KEGG pathway rhdk00480
Organism: Rhodococcus sp. DK17 (Prokaryotes > Bacteria > Actinomycetota > Rhodococcus)
Projected from a reference pathway through KEGG orthologs, so not all of it need apply to this organism.
Only part of this genome's gene assignments is listed here.
Class: Metabolism > Metabolism of other amino acids

Reactions
- L-Glutamate => gamma-L-Glutamyl-L-cysteine. ATP + L-Glutamate + L-Cysteine <=> ADP + Orthophosphate + gamma-L-Glutamyl-L-cysteine (R00894, EC 6.3.2.2). Catalysed by glutamate---cysteine ligase: egtA (PST05_29040).
- Glutathione => Glutathione disulfide. Hydrogen peroxide + 2 Glutathione <=> Glutathione disulfide + 2 H2O (R00274, EC 1.11.1.9). Catalysed by glutathione peroxidase: PST05_24630.
- Cys-Gly => Glycine + L-Cysteine. Cys-Gly + H2O <=> L-Cysteine + Glycine (R00899, EC 3.4.11.2). Catalysed by aminopeptidase N: pepN (PST05_07085), pepN (PST05_09870).
- R-S-Cysteinylglycine => S-Substituted L-cysteine + Glycine. R-S-Cysteinylglycine + H2O <=> S-Substituted L-cysteine + Glycine (R04951, EC 3.4.11.2). Catalysed by aminopeptidase N: pepN.
- NADP+ => NADPH. 6-Phospho-D-gluconate + NADP+ <=> D-Ribulose 5-phosphate + CO2 + NADPH + H+ (R01528, EC 1.1.1.44). Catalysed by 6-phosphogluconate dehydrogenase: gnd (PST05_02735), gnd (PST05_18690), gndA (PST05_36675).
